A KEGG organism pathway
Organism: Bacillus sp. S3 (Prokaryotes > Bacteria > Bacilli > Bacillus)
Projected from a reference pathway through KEGG orthologs, so not all of it need apply to this organism.

[Reactions]
Malonyl-CoA + Acyl-carrier protein => Malonyl-[acyl-carrier protein]. Malonyl-CoA + Acyl-carrier protein <=> CoA + Malonyl-[acyl-carrier protein] (R01626, EC 2.3.1.39). Catalysed by [acyl-carrier-protein] S-malonyltransferase: fabD (FAY30_09005).
Apo-[acyl-carrier protein] => Acyl-carrier protein. CoA + Apo-[acyl-carrier protein] <=> Adenosine 3',5'-bisphosphate + Acyl-carrier protein (R01625, EC 2.7.8.7). Catalysed by holo-[acyl-carrier protein] synthase: FAY30_01450.

[Other genes on the map]
FAY30_03440: acyl-ACP desaturase [K03921; EC 1.14.19.2, 1.14.19.11, 1.14.19.26]

The pathway described above: Mycolic acid biosynthesis - Bacillus sp. S3
KEGG pathway baca00074
Class: Metabolism > Lipid metabolism
